Lactobacillus rhamnosus strain 708_LRHA (Tjmoutinho/Lactobacillus): Porphyrin and chlorophyll metabolism
Organism: Lacticaseibacillus rhamnosus
14 reactions and 3 genes.
The model file names no subsystems; reactions are grouped by the subsystem or pathway that their identifiers have in BiGG, VMH, KEGG or MetaCyc, so a group may be only a fragment of its pathway.

1. L-Glutamate:tRNA(Glu) ligase (AMP-forming) (rxn06937_c), EC 6.1.1.17, 6.1.1.24
   ATP + L-Glutamate + tRNA-Glu -> PPi + AMP + H+ + L-Glutamyl-tRNA-Glu  (cytosol)
   Genes: 47715__SBML_DOTnSBML_DOT__peg_._1137

2. Coproporphyrinogen:oxygen oxidoreductase(decarboxylating) (rxn02303_c), EC 1.3.3.3
   O2 + 2 H+ + CoproporphyrinogenIII <-> 2 H2O + 2 CO2 + ProtoporphyrinogenIX  (cytosol)
   Genes: 47715__SBML_DOTnSBML_DOT__peg_._2335

3. protoheme ferro-lyase (protoporphyrin-forming) (rxn00224_c), EC 4.99.1.1
   Protoporphyrin + Fe2+ <-> Heme + 2 H+  (cytosol)
   Genes: 47715__SBML_DOTnSBML_DOT__peg_._2826

4. Nicotinate-nucleotide:dimethylbenzimidazole phospho-D-ribosyltransferase (rxn02897_c), EC 2.4.2.21
   Nicotinate ribonucleotide + Dimethylbenzimidazole -> H+ + Niacin + alpha-Ribazole 5'-phosphate  (cytosol)

5. alpha-ribazole 5-phosphate phosphatase (rxn03150_c), EC 3.1.3.73
   H2O + alpha-Ribazole 5'-phosphate -> Phosphate + alpha-Ribazole  (cytosol)

6. Adenosylcobalamin 5'-phosphate synthase (rxn03538_c), EC 2.7.8.26
   alpha-Ribazole + Adenosylcobinamide-GDP -> H+ + GMP + Calomide  (cytosol)

7. Uroporphyrinogen-III carboxy-lyase (rxn02288_c), EC 4.1.1.37
   4 CO2 + CoproporphyrinogenIII -> 4 H+ + UroporphyrinogenIII  (cytosol)

8. S-Adenosyl-L-methionine:uroporphyrin-III C-methyltransferase (rxn02287_c), EC 2.1.1.107
   2 S-Adenosyl-L-methionine + UroporphyrinogenIII -> 2 S-Adenosyl-homocysteine + H+ + Precorrin 2  (cytosol)

9. S-Adenosyl-L-methionine:uroporphyrin-III C-methyltransferase (rxn02774_c), EC 1.3.1.76
   NAD + Precorrin 2 -> NADH + 2 H+ + Sirohydrochlorin  (cytosol)

10. S-Adenosyl-L-methionine:uroporphyrin-III C-methyltransferase (rxn02056_c), EC 4.99.1.4
   Sirohydrochlorin + Fe2+ -> 2 H+ + Siroheme  (cytosol)

11. Protoporphyrinogen-IX:oxygen oxidoreductase (rxn02304_c), EC 1.3.3.4
   6 H2O + 2 Protoporphyrin -> 3 O2 + 2 ProtoporphyrinogenIX  (cytosol)

12. ATP:cobinamide Cobeta-adenosyltransferase (rxn05029_c), EC 2.5.1.17
   ATP + H+ + Cobinamide -> Triphosphate + Adenosyl cobinamide  (cytosol)

13. rxn04413 (rxn04413_c), EC 2.7.1.156
   GTP + Adenosyl cobinamide -> GDP + H+ + Adenosyl cobinamide phosphate  (cytosol)

14. Adenosyl cobinamide phosphate guanyltransferase (rxn03537_c), EC 2.7.7.62
   GTP + Adenosyl cobinamide phosphate -> PPi + H+ + Adenosylcobinamide-GDP  (cytosol)

Genes: 47715__SBML_DOTnSBML_DOT__peg_._1137, 47715__SBML_DOTnSBML_DOT__peg_._2335, 47715__SBML_DOTnSBML_DOT__peg_._2826